De Novo Triacylglycerol Biosynthesis TG(18:1(9Z)/18:3(6Z,9Z,12Z)/24:0) (SMP0090459, PW091479)

Organism: Rattus norvegicus
Category: Metabolic

Summary
A triglyceride (TG, triacylglycerol, TAG, or triacylglyceride) is an ester derived from glycerol and three fatty acids. Triglycerides are the main constituents of body fat in humans and other animals, as well as vegetable fat. They are also present in the blood to enable the bidirectional transference of adipose fat and blood glucose from the liver, and are a major component of human skin oils (Wikipedia). De novo biosynthesis of triglycerides is also known as the phosphatidic acid pathway, and it is mainly associated with the liver and adipose tissue. All membrane-localized enzymes are coloured dark green in the image. First, dihydroxyacetone phosphate (or glycerone phosphate) from glycolysis is used by the cytosolic enzyme glycerol-3-phosphate dehydrogenase [NAD(+)] to synthesize sn-glycerol 3-phosphate. Second, the mitochondrial outer membrane enzyme glycerol-3-phosphate acyltransferase esterifies an acyl-group to the sn-1 position of sn-glycerol 3-phosphate to form 1-acyl-sn-glycerol 3-phosphate (lysophosphatidic acid or LPA). The next three steps are localized to the endoplasmic reticulum membrane. The enzyme 1-acyl-sn-glycerol-3-phosphate acyltransferase converts LPA into phosphatidic acid (1,2-diacyl-sn-glycerol 3-phosphate) by esterifying an acyl-group to the sn-2 position of the glycerol backbone. Next, magnesium-dependent phosphatidate phosphatase catalyzes the conversion of phosphatidic acid into diacylglycerol. Last, the enzyme diacylglycerol O-acyltransferase synthesizes triacylglycerol from diacylglycerol and a fatty acyl-CoA.

Proteins
Glycerol-3-phosphate dehydrogenase [NAD(+)] (Gpd1l, D3ZAP9); Glycerol-3-phosphate acyltransferase 2, mitochondrial (Gpat2, D3ZI76); 1-acylglycerol-3-phosphate O-acyltransferase 1; Lipin 2; Diacylglycerol O-acyltransferase 1 (Dgat1, Q9ERM3)

Metabolites
Coenzyme A; DG(18:1(9Z)/18:3(6Z,9Z,12Z)/0:0); Dihydroxyacetone phosphate; Glycerol 3-phosphate; Hydrogen Ion; LPA(18:1(9Z)/0:0); NAD; NADH; Oleoyl-CoA; PA(18:1(9Z)/18:3(6Z,9Z,12Z)); Phosphate; TG(18:1(9Z)/18:3(6Z,9Z,12Z)/24:0); Tetracosanoyl-CoA; Water; gamma-Linolenoyl-CoA

Steps
1. NADH + Dihydroxyacetone phosphate + Hydrogen Ion => NAD + Glycerol 3-phosphate; catalysed by Glycerol-3-phosphate dehydrogenase [NAD(+)], cytoplasmic (Gpd1l)
2. Oleoyl-CoA + Glycerol 3-phosphate => Coenzyme A + LPA(18:1(9Z)/0:0); catalysed by Glycerol-3-phosphate acyltransferase 2, mitochondrial (Gpat2)
3. Transport: LPA(18:1(9Z)/0:0) [Mitochondrial Outer Membrane] => LPA(18:1(9Z)/0:0) [Endoplasmic Reticulum Membrane]
4. LPA(18:1(9Z)/0:0) + gamma-Linolenoyl-CoA => Coenzyme A + PA(18:1(9Z)/18:3(6Z,9Z,12Z)); catalysed by 1-acylglycerol-3-phosphate O-acyltransferase 1
5. Water + PA(18:1(9Z)/18:3(6Z,9Z,12Z)) => DG(18:1(9Z)/18:3(6Z,9Z,12Z)/0:0) + Phosphate; catalysed by Lipin 2
6. Tetracosanoyl-CoA + DG(18:1(9Z)/18:3(6Z,9Z,12Z)/0:0) => Coenzyme A + TG(18:1(9Z)/18:3(6Z,9Z,12Z)/24:0); catalysed by Diacylglycerol O-acyltransferase (Dgat1)

Linked pathways
Glycolysis via Dihydroxyacetone phosphate